Organism: Saccharomyces cerevisiae
Category: Metabolite Pathway / Metabolic

## Reactions and transport
1. Hydrogen Ion + Glycerone phosphate + NADPH => NADP + Glycerol 3-phosphate
2. (2E)-Hexadecenoyl-CoA + Glycerol 3-phosphate => Coenzyme A + 1-palmitoylglycerol 3-phosphate; catalysed by Glycerol-3-phosphate O-acyltransferase (GPT2, SCT1)
3. Palmityl-CoA + 1-palmitoylglycerol 3-phosphate => Coenzyme A + PA(10:0/10:0); catalysed by oleoyl-CoA: lysophosphatidate acyltransferase (LOA1, ALE1, TGL4, SLC1, TGL5)
4. Transport: PA(10:0/10:0) [Mitochondrial Outer Membrane] => PA(10:0/10:0) [Inner Membrane]; transporter: Ups1/Mdm35p heterodimer (UPS1, MDM35)
5. Transport: PA(10:0/10:0) [Endoplasmic Reticulum] => PA(10:0/10:0) [Mitochondrial Outer Membrane]; transporter: ERMES COMPLEX (MMM1, MDM12, MDM10, MDM34)
6. Cytidine triphosphate + Hydrogen Ion + PA(10:0/10:0) => CDP-DG(10:0/10:0) + Pyrophosphate; catalysed by Phosphatidate cytidylyltransferase (CDS1, TAM41); EC 2.7.7.41
7. CDP-DG(10:0/10:0) + Glycerol 3-phosphate => Cytidine monophosphate + PGP(10:0/10:0) + Hydrogen Ion; catalysed by CDP-diacylglycerol--glycerol-3-phosphate 3-phosphatidyltransferase (PGS1); EC 2.7.8.5
8. PGP(10:0/10:0) + Water => PG(10:0/10:0) + Phosphate; catalysed by Phosphatidylglycerophosphatase GEP4, mitochondrial (GEP4); EC 3.1.3.27
9. PG(10:0/10:0) + CDP-DG(20:0/20:1(13Z)) => Cytidine monophosphate + Hydrogen Ion + CL(10:0/10:0/20:0/20:1(13Z)); catalysed by Cardiolipin synthase (CMP-forming) (CRD1); EC 2.7.8.41
10. CL(10:0/10:0/20:0/20:1(13Z)) => CL(10:0/10:0/20:0/20:1(13Z)) (the change is not specified)
11. CL(10:0/10:0/20:0/20:1(13Z)) => 1-MLCL(0:0/10:0/10:0/20:0); catalysed by lipase Cldp1 (CENPK1137D_3078)
12. 1-MLCL(0:0/10:0/10:0/20:0) => 2-MLCL(10:0/10:0/20:0/0:0)
13. 2-MLCL(10:0/10:0/20:0/0:0) => 2-MLCL(10:0/10:0/20:0/0:0) (the change is not specified)
14. 2-MLCL(10:0/10:0/20:0/0:0) => CL(10:0/10:0/20:0/20:1(13Z)); catalysed by transacylase Taz1p (CENPK1137D_1833)

## Proteins
Glycerol-3-phosphate O-acyltransferase 2 (GPT2, P36148); Glycerol-3-phosphate O-acyltransferase 1 (SCT1, P32784); acyl-CoA:lyso-phospholipid acyltransferase (ALE1, Q08548); Probable 1-acyl-sn-glycerol-3-phosphate acyltransferase (SLC1, P33333); Lipase 4 (TGL4, P36165); Lysophosphatidic acid:oleoyl-CoA acyltransferase 1 (LOA1, Q06508); Lipase 5 (TGL5, Q12043); CDP-diacylglycerol--glycerol-3-phosphate 3-phosphatidyltransferase (PGS1, P25578); Phosphatidate cytidylyltransferase, mitochondrial (TAM41, P53230); Phosphatidylglycerophosphatase GEP4, mitochondrial (GEP4, P38812); Protein UPS1, mitochondrial (UPS1, Q05776); Mitochondrial distribution and morphology protein 34 (MDM34, P53083); Phosphatidate cytidylyltransferase (CDS1, P38221); Mitochondrial distribution and morphology protein 35 (MDM35, O60200); Maintenance of mitochondrial morphology protein 1 (MMM1, P41800); Mitochondrial distribution and morphology protein 10 (MDM10, P18409); Mitochondrial distribution and morphology protein 12 (MDM12, Q92328); Cardiolipin synthase (CMP-forming) (CRD1, Q07560); lipase Cldp1 (CENPK1137D_3078, N1P9W4); transacylase Taz1p (CENPK1137D_1833, N1NWI7)

## Metabolites
(2E)-Hexadecenoyl-CoA; 1-MLCL(0:0/10:0/10:0/20:0); 1-palmitoylglycerol 3-phosphate; 2-MLCL(10:0/10:0/20:0/0:0); CDP-DG(10:0/10:0); CDP-DG(20:0/20:1(13Z)); CL(10:0/10:0/20:0/20:1(13Z)); Coenzyme A; Cytidine monophosphate; Cytidine triphosphate; Glycerol 3-phosphate; Glycerone phosphate; Hydrogen Ion; NADP; NADPH; PA(10:0/10:0); PG(10:0/10:0); PGP(10:0/10:0); Palmityl-CoA; Phosphate; Pyrophosphate; Water

## Description
The biosynthesis of cardiolipin (CL) begins in the endoplasmic reticulum. Glycerone phosphate interacts with an NADPH resulting in the release of NADP and glycerol 3-phosphate. Glycerol 3-phosphate reacts with glycerol-3-phosphate O-acyltransferase resulting in the release of 1-acyl-sn-glycerol 3-phosphate (lysophosphatidic acid or LysoPA). The resulting compound reacts with an acyl-CoA via lysophosphatidate acyltransferase, resulting in the release of a phosphatidic acid (PA or 1,2-diacyl-sn-glycerol 3-phosphate). Phosphatidic acid is transported to the mitochondrial outer membrane. Once in, it gets transported into the mitochondrial inner membrane. The phosphatidic acid reacts with cytidine triphosphate through a phosphatidate cytidyltransferase resulting in the release of a CDP-diacylglycerol (CDP-DG). The resulting compound reacts with a glycerol 3-phosphate through a CDP-diacylglycerol-glycerol-3-phosphate 3-phosphatidyltransferase resulting in the release of cytidine monophosphate and phosphatidylglycerophosphate (PGP). PGP reacts with phosphatidylglycerophosphatase GEP4 resulting in the release of phosphatidylglycerol (PG). PG reacts with a CDP-DG through a cardiolipin synthase resulting in the release of CL and cytidine monophosphate. Cardiolipin remodelling begins with the removal of an acyl chain to form 1-monolysocardiolipin (1-MLCL) via the lipase Cld1p. This is followed by the enzyme Taz1p transferring an acyl chain from a phospholipid (e.g. phosphatidylcholine) to reform cardiolipin.

## References
PMID 8196651, PMID 7961476, PMID 15210723, PMID 7476212, PMID 8789261, PMID 9169874, PMID 11544256, PMID 8196765, PMID 24374639, PMID 7608137, PMID 1332308, PMID 8972579, PMID 8203164

Pathway: Cardiolipin Biosynthesis CL(10:0/10:0/20:0/20:1(13Z)) (SMP0002824, PW003622)